2702.337 (emmamglass/Gardnerella_Pangenome): Inositol phosphate metabolism
Organism: Gardnerella vaginalis
4 reactions and 1 gene.
The model file names no subsystems; reactions are grouped by the subsystem or pathway that their identifiers have in BiGG, VMH, KEGG or MetaCyc, so a group may be only a fragment of its pathway.
Identifiers like gvg:HMPREF0421_20796 are KEGG genes, often of other species, which seem to stand in for this genome's matching genes.

- Inositol 4-phosphate + H2O => Phosphate + L-Inositol in the cytosol. 1D-myo-Inositol 4-phosphate phosphohydrolase (EC 3.1.3.25), encoded by gvg:HMPREF0421_20796.
- L-Inositol + CDP-diacylglycerol <=> 1-Phosphatidyl-myo-inositol + CMP + H+ in the cytosol. CDPdiacylglycerol:myo-inositol 3-phosphatidyltransferase (EC 2.7.8.11), no gene assigned.
- H2O + 1-Phosphatidyl-myo-inositol <=> H+ + Inositol 1-phosphate + 1,2-Diacyl-sn-glycerol in the cytosol. 1-Phosphatidyl-D-myo-inositol inositolphosphohydrolase (EC 3.1.4.3, 4.6.1.13), no gene assigned.
- Inositol 1-phosphate + H2O => L-Inositol + Phosphate in the cytosol. 1D-myo-Inositol 1-phosphate phosphohydrolase (EC 3.1.3.25), encoded by gvg:HMPREF0421_20796.